One subsystem of Path2Models BMID000000141445, a genome-scale metabolic model of Rhodobacter sphaeroides (strain ATCC 17029 / ATH 2.4.9): 26 reactions and 33 genes.
The model assigns no subsystems; reactions are grouped by the KEGG pathway of their KEGG reaction, so a group may be only a fragment of its pathway. Arrows are two-way because the pipeline did not curate directions.

reaction | equation | compartment | EC | gene rule | PMID
5,10-Methylenetetrahydrofolate:dUMP C-methyltransferase | (6R)-5,10-methylenetetrahydrofolate + dUMP <-> dTMP + dihydrofolate(2-) | intracellular | 2.1.1.45 | Rsph17029_2044 or MetaCyc_GHC8_2077_MONOMER | -
5,6,7,8-tetrahydrofolate:NAD+ oxidoreductase | H(+) + NADH(2-) + dihydrofolate(2-) <-> (6S)-5,6,7,8-tetrahydrofolate + NAD(+) | intracellular | 1.5.1.3 | Rsph17029_2043 | -
dihydrofolate:NAD+ oxidoreductase | H(+) + NADH(2-) + folate <-> dihydrofolate(2-) + NAD(+) | intracellular | 1.5.1.3 | Rsph17029_2043 | -
5,6,7,8-tetrahydrofolate:NADP+ oxidoreductase | H(+) + dihydrofolate(2-) + NADPH <-> NADP(+) + (6S)-5,6,7,8-tetrahydrofolate | intracellular | 1.5.1.3 | Rsph17029_2043 or MetaCyc_GHC8_2076_MONOMER | -
dihydrofolate:NADP+ oxidoreductase | H(+) + NADPH + folate <-> dihydrofolate(2-) + NADP(+) | intracellular | 1.5.1.3 | Rsph17029_2043 | -
5-methyltetrahydrofolate:NADP+ oxidoreductase | H(+) + (6R)-5,10-methylenetetrahydrofolate + NADPH <-> 5-methyltetrahydrofolate(2-) + NADP(+) | intracellular | 1.5.1.20, 1.7.99.5 | Rsph17029_0844 or Rsph17029_1411 | -
5-Methyltetrahydrofolate:L-homocysteine S-methyltransferase | L-methionine zwitterion + (6S)-5,6,7,8-tetrahydrofolate <-> homocysteine zwitterion + 5-methyltetrahydrofolate(2-) | intracellular | 2.1.1.13, 2.1.1.14 | Rsph17029_0797 or Rsph17029_0799 or Rsph17029_1410 or Rsph17029_2997 or Rsph17029_2998 or MetaCyc_GHC8_3041_MONOMER or MetaCyc_GHC8_3042_MONOMER or MetaCyc_GHC8_813_MONOMER or MetaCyc_GHC8_815_MONOMER or MetaCyc_GHC8_1432_MONOMER | -
5-methyltetrahydrofolate:NAD+ oxidoreductase | H(+) + NADH(2-) + (6R)-5,10-methylenetetrahydrofolate <-> 5-methyltetrahydrofolate(2-) + NAD(+) | intracellular | 1.5.1.20 | Rsph17029_0844 or Rsph17029_1411 or MetaCyc_GHC8_1433_MONOMER or MetaCyc_GHC8_861_MONOMER | -
5-methyltetrahydrofolate:ferredoxin oxidoreductase | 2 H(+) + 2 reduced ferredoxin + (6R)-5,10-methylenetetrahydrofolate <-> 2 oxidized ferredoxin + 5-methyltetrahydrofolate(2-) | intracellular | 1.5.7.1 | Rsph17029_0844 or Rsph17029_1411 or MetaCyc_GHC8_1433_MONOMER | -
Trimethylsulfonium:tetrahydrofolate N-methyltransferase | H(+) + 5-methyltetrahydrofolate(2-) + dimethyl sulfide <-> trimethylsulfonium + (6S)-5,6,7,8-tetrahydrofolate | intracellular | 2.1.1.19 | - | -
10-Formyltetrahydrofolate:5'-phosphoribosylglycinamide formyltransferase | H(+) + N(2)-formyl-N(1)-(5-phospho-D-ribosyl)glycinamide(2-) + (6S)-5,6,7,8-tetrahydrofolate <-> 10-formyltetrahydrofolate(2-) + N(1)-(5-phospho-D-ribosyl)glycinamide(1-) | intracellular | 2.1.2.2 | Rsph17029_0678 or Rsph17029_2316 or Rsph17029_2763 or MetaCyc_GHC8_692_MONOMER | -
10-Formyltetrahydrofolate:5'-phosphoribosyl-5-amino-4-imidazolecarboxamide formyltransferase | 10-formyltetrahydrofolate(2-) + 5-amino-1-(5-phospho-D-ribosyl)imidazole-4-carboxamide(2-) <-> 5-formamido-1-(5-phospho-D-ribosyl)imidazole-4-carboxamide(2-) + (6S)-5,6,7,8-tetrahydrofolate | intracellular | 2.1.2.3 | Rsph17029_2763 or Rsph17029_0678 or Rsph17029_2316 or MetaCyc_GHC8_2806_MONOMER | -
5,10-Methylenetetrahydrofolate:glycine hydroxymethyltransferase | (6R)-5,10-methylenetetrahydrofolate + H2O + glycine <-> L-serine + (6S)-5,6,7,8-tetrahydrofolate | intracellular | 2.1.2.1 | Rsph17029_2481 or Rsph17029_0868 or MetaCyc_GHC8_2520_MONOMER | -
S-aminomethyldihydrolipoylprotein:(6S)-tetrahydrofolate aminomethyltransferase (ammonia-forming) | NH4(+) + dihydrolipoylprotein + (6R)-5,10-methylenetetrahydrofolate <-> (6S)-5,6,7,8-tetrahydrofolate + S(8)-aminomethyldihydrolipoylprotein | intracellular | 2.1.2.10 | Rsph17029_0868 or Rsph17029_2481 | -
10-Formyltetrahydrofolate amidohydrolase | H2O + 10-formyltetrahydrofolate(2-) <-> H(+) + formate + (6S)-5,6,7,8-tetrahydrofolate | intracellular | 3.5.1.10 | Rsph17029_2603 or MetaCyc_GHC8_2644_MONOMER | -
Formate:tetrahydrofolate ligase (ADP-forming) | ATP + formate + (6S)-5,6,7,8-tetrahydrofolate <-> 10-formyltetrahydrofolate(2-) + ADP + phosphate | intracellular | 3.5.4.9, 6.3.4.3 | Rsph17029_2316 or Rsph17029_0678 or Rsph17029_2763 or MetaCyc_GHC8_2353_MONOMER | -
5,10-Methenyltetrahydrofolate 5-hydrolase (decyclizing) | H2O + (6R)-5,10-methenyltetrahydrofolate <-> H(+) + 10-formyltetrahydrofolate(2-) | intracellular | 3.5.4.9, 6.3.4.3 | Rsph17029_2314 or MetaCyc_GHC8_2353_MONOMER or MetaCyc_GHC8_2351_MONOMER | -
10-Formyltetrahydrofolate:L-methionyl-tRNA N-formyltransferase | (6S)-5,6,7,8-tetrahydrofolate + N-formylmethionyl-tRNA(fMet) <-> 10-formyltetrahydrofolate(2-) + Met-tRNA(Met) | intracellular | 2.1.2.9 | Rsph17029_2535 | -
R04326 | H2O + N(1)-(5-phospho-D-ribosyl)glycinamide(1-) + (6R)-5,10-methenyltetrahydrofolate <-> 2 H(+) + N(2)-formyl-N(1)-(5-phospho-D-ribosyl)glycinamide(2-) + (6S)-5,6,7,8-tetrahydrofolate | intracellular | 2.1.2.2 | Rsph17029_0678 | -
5,6,7,8-tetrahydrofolate:NAD+ oxidoreductase | 2 H(+) + 2 NADH(2-) + folate <-> (6S)-5,6,7,8-tetrahydrofolate + 2 NAD(+) | intracellular | 1.5.1.3 | Rsph17029_2043 | -
5,10-methylenetetrahydrofolate:NAD+ oxidoreductase | (6R)-5,10-methylenetetrahydrofolate + NAD(+) <-> NADH(2-) + (6R)-5,10-methenyltetrahydrofolate | intracellular | 1.5.1.15, 1.5.1.5 | Rsph17029_2314 or MetaCyc_GHC8_2351_MONOMER | -
5,10-methylenetetrahydrofolate:NADP+ oxidoreductase | (6R)-5,10-methylenetetrahydrofolate + NADP(+) <-> (6R)-5,10-methenyltetrahydrofolate + NADPH | intracellular | 1.5.1.5 | Rsph17029_2314 or MetaCyc_GHC8_2351_MONOMER | -
5-Formyltetrahydrofolate cyclo-ligase (ADP-forming) | H(+) + ATP + 5-Formyltetrahydrofolate <-> H(+) + (6R)-5,10-methenyltetrahydrofolate + ADP + phosphate | intracellular | 6.3.3.2 | Rsph17029_0547 | -
S-Aminomethyldihydrolipoylprotein:(6S)-tetrahydrofolate aminomethyltransferase (ammonia-forming) | H2O + (6R)-5,10-methenyltetrahydrofolate <-> H(+) + 5-Formyltetrahydrofolate | intracellular | 2.1.2.10 | Rsph17029_0868 | -
5,6,7,8-tetrahydrofolate:NADP+ oxidoreductase | 2 H(+) + 2 NADPH + folate <-> 2 NADP(+) + (6S)-5,6,7,8-tetrahydrofolate | intracellular | 1.5.1.3 | Rsph17029_2043 | -
5,10-Methylenetetrahydrofolate:D-alanine 2-hydroxymethyltransferase | D-alanine zwitterion + (6R)-5,10-methylenetetrahydrofolate + H2O <-> 2-methylserine zwitterion + (6S)-5,6,7,8-tetrahydrofolate | intracellular | 2.1.2.7 | Rsph17029_0868 or Rsph17029_2481 | -

Genes: Rsph17029_0678, Rsph17029_2316, Rsph17029_2763, MetaCyc_GHC8_692_MONOMER, MetaCyc_GHC8_2806_MONOMER, Rsph17029_2044, MetaCyc_GHC8_2077_MONOMER, Rsph17029_2481, Rsph17029_0868, MetaCyc_GHC8_2520_MONOMER, Rsph17029_0797, Rsph17029_0799, Rsph17029_1410, Rsph17029_2997, Rsph17029_2998, MetaCyc_GHC8_3041_MONOMER, MetaCyc_GHC8_3042_MONOMER, MetaCyc_GHC8_813_MONOMER, MetaCyc_GHC8_815_MONOMER, MetaCyc_GHC8_1432_MONOMER, Rsph17029_2603, MetaCyc_GHC8_2644_MONOMER, Rsph17029_2043, MetaCyc_GHC8_2076_MONOMER, Rsph17029_0844, Rsph17029_1411, MetaCyc_GHC8_1433_MONOMER, MetaCyc_GHC8_861_MONOMER, Rsph17029_2314, MetaCyc_GHC8_2353_MONOMER, MetaCyc_GHC8_2351_MONOMER, Rsph17029_0547, Rsph17029_2535

Subsystem: One carbon pool by folate